Alternate Carbon Metabolism in an organism or community that the file does not name
Subsystem of BC04_20 (blhansen/GEM_method_review), a genome-scale metabolic model of an organism or community that the file does not name. It holds 7 reactions and 19 genes.
The model file names no subsystems; reactions are grouped by the subsystem or pathway that their identifiers have in BiGG, VMH, KEGG or MetaCyc, so a group may be only a fragment of its pathway.

1. aldehyde dehydrogenase (acetaldehyde, NAD) (ALDD2x), EC 1.2.1.3, 1.2.1.5
   acetaldehyde + H2O + NAD(1-) → acetate + 2 H+ + NADH(2-)  (cytoplasm)
   Genes: HGNC:15472 or HGNC:402 or HGNC:403 or HGNC:405 or HGNC:407 or HGNC:409 or HGNC:410 or HGNC:411 or HGNC:412 or HGNC:877

2. Deoxyribokinase (DRBK), EC 2.7.1.15
   ATP(4-) + 2-deoxy-D-ribose → 2-deoxy-D-ribose 5-phosphate(2-) + ADP(3-) + H+  (cytoplasm)
   Genes: HGNC:30325

3. hexokinase (D-fructose:ATP) (HEX7), EC 2.7.1.1, 2.7.1.4
   ATP(4-) + D-fructose → ADP(3-) + D-fructose 6-phosphate(2-) + H+  (cytoplasm)
   Genes: HGNC:23302 or HGNC:4195 or HGNC:4922 or HGNC:4923 or HGNC:4925

4. lactaldehyde dehydrogenase (LCADi), EC 1.2.1.22
   H2O + (S)-lactaldehyde + NAD(1-) → 2 H+ + (S)-lactate + NADH(2-)  (cytoplasm)
   Genes: HGNC:15472 or HGNC:402 or HGNC:403 or HGNC:405 or HGNC:409 or HGNC:410 or HGNC:411 or HGNC:412 or HGNC:877

5. phosphopentomutase (PPM), EC 5.4.2, 5.4.2.2, 5.4.2.7
   alpha-D-ribose 1-phosphate(2-) ⇌ alpha-D-ribofuranose 5-phosphate  (cytoplasm)
   Genes: HGNC:8905 or HGNC:8906

6. ribokinase (RBK), EC 2.7.1.15
   ATP(4-) + D-ribose → ADP(3-) + H+ + alpha-D-ribofuranose 5-phosphate  (cytoplasm)
   Genes: HGNC:30325

7. UDPglucose 4-epimerase (UDPG4E), EC 5.1.3.2
   UDP-D-glucose(2-) ⇌ UDP-D-galactose(2-)  (cytoplasm)
   Genes: HGNC:4116

Genes: HGNC:15472, HGNC:402, HGNC:403, HGNC:405, HGNC:407, HGNC:409, HGNC:410, HGNC:411, HGNC:412, HGNC:877, HGNC:30325, HGNC:23302, HGNC:4195, HGNC:4922, HGNC:4923, HGNC:4925, HGNC:8905, HGNC:8906, HGNC:4116